ATP-driven transport in an organism or community that the file does not name
Subsystem of lane121s003951_bin.1.p (franciscozorrilla/soil_auxo), a genome-scale metabolic model of an organism or community that the file does not name. It holds 5 reactions and 6 genes.
The model file names no subsystems; reactions are grouped by the subsystem or pathway that their identifiers have in BiGG, VMH, KEGG or MetaCyc, so a group may be only a fragment of its pathway.

reaction | equation | compartment | EC | gene rule | PMID
ARGabc: L-arginine transport via ABC system | L-Arginine [extracellular space] + ATP [cytosol] + H2O [cytosol] => ADP [cytosol] + L-Arginine [cytosol] + H+ [cytosol] + Phosphate [cytosol] | several | 3.6.3.21 | NODE_7_length_190011_cov_132_858298_20 | -
LYSabc: L-lysine transport via ABC system | ATP [cytosol] + H2O [cytosol] + L-Lysine [extracellular space] => ADP [cytosol] + H+ [cytosol] + L-Lysine [cytosol] + Phosphate [cytosol] | several | 3.6.3.21 | - | -
RAFFabc: Raffinose transport via ABC system (import) | ATP [cytosol] + H2O [cytosol] + Raffinose [extracellular space] => ADP [cytosol] + H+ [cytosol] + Phosphate [cytosol] + Raffinose [cytosol] | several | - | NODE_8_length_162259_cov_158_311724_105 and NODE_8_length_162259_cov_158_311724_106 | -
THRabc: L-threonine transport via ABC system | ATP [cytosol] + H2O [cytosol] + L-Threonine [extracellular space] => ADP [cytosol] + H+ [cytosol] + Phosphate [cytosol] + L-Threonine [cytosol] | several | - | NODE_11_length_145342_cov_197_388999_97 and NODE_11_length_145342_cov_197_388999_98 and NODE_1_length_525736_cov_128_760177_381 | -
TRPabc | ATP [cytosol] + H2O [cytosol] + L-Tryptophan [extracellular space] => ADP [cytosol] + H+ [cytosol] + Phosphate [cytosol] + L-Tryptophan [cytosol] | several | - | - | -